Path2Models BMID000000141381: Purine metabolism
Organism: Archaeoglobus veneficus (strain DSM 11195 / SNP6)
67 reactions and 107 genes.
The model assigns no subsystems; reactions are grouped by the KEGG pathway of their KEGG reaction, so a group may be only a fragment of its pathway. Arrows are two-way because the pipeline did not curate directions.

1. ATP:D-ribose-5-phosphate diphosphotransferase, EC 2.7.6.1
   H(+) + AMP + 5-phosphoribosyl diphosphate ⇌ ATP + D-ribose 5-phosphate  (intracellular)
   Genes: prs or ARCVE_RS08025 or MetaCyc_GHD5_1568_MONOMER or MetaCyc_GHD5_1653_MONOMER
   KEGG R01049

2. D-Ribose 1,5-phosphomutase, EC 5.4.2.2, 5.4.2.7
   alpha-D-ribose 1-phosphate(2-) ⇌ D-ribose 5-phosphate  (intracellular)
   Genes: glmM
   KEGG R01057

3. 5'-Inosinate phosphoribohydrolase, EC 3.2.2.12
   hypoxanthine + D-ribose 5-phosphate ⇌ IMP(2-) + H2O  (intracellular)
   Genes: hpt
   KEGG R01128

4. IMP:L-aspartate ligase (GDP-forming), EC 6.3.4.4
   H(+) + IMP(2-) + L-aspartate(1-) + GTP ⇌ 2 H(+) + GDP(2-) + N(6)-(1,2-dicarboxylatoethyl)-AMP(4-) + phosphate  (intracellular)
   Genes: ARCVE_RS10655 or MetaCyc_GHD5_2190_MONOMER
   KEGG R01135

5. N6-(1,2-dicarboxyethyl)AMP AMP-lyase (fumarate-forming), EC 4.3.2.2
   AMP + fumarate(2-) ⇌ N(6)-(1,2-dicarboxylatoethyl)-AMP(4-)  (intracellular)
   Genes: purB or MetaCyc_GHD5_1112_MONOMER
   KEGG R01083

6. 2'-Deoxyguanosine 5'-diphosphate:oxidized-thioredoxin 2'-oxidoreductase, EC 1.17.4.1
   thioredoxin + GDP(2-) ⇌ thioredoxin disulfide + H2O + dGDP  (intracellular)
   Genes: ARCVE_RS06100
   KEGG R02019

7. ATP:dGDP phosphotransferase, EC 2.7.4.6
   H(+) + ATP + dGDP ⇌ dGTP(3-) + ADP  (intracellular)
   Genes: ndk or MetaCyc_GHD5_462_MONOMER
   KEGG R01857

8. 2'-Deoxyguanosine 5'-triphosphate:oxydized-thioredoxin 2'-oxidoreductase, EC 1.17.4.2
   thioredoxin + GTP ⇌ thioredoxin disulfide + H2O + dGTP(3-)  (intracellular)
   Genes: nrdD
   KEGG R02020

9. Deoxyguanosine 5'-triphosphate:DNA deoxynucleotidyltransferase (DNA-directed), EC 2.7.7.7
   diphosphate(3-) + DNA ⇌ dGTP(3-) + DNA  (intracellular)
   Genes: ARCVE_RS01645 or polC or ARCVE_RS06925 or pol or ARCVE_RS08495
   KEGG R00376

10. 2'-Deoxyguanosine 5'-triphosphate diphosphohydrolase, EC 3.5.4.25, 3.6.1.-, 3.6.1.19, 3.6.1.23, 3.6.1.55, 3.6.1.56
   H2O + dGTP(3-) ⇌ H(+) + diphosphate(3-) + dGMP(2-)  (intracellular)
   Genes: ARCVE_RS00805
   KEGG R01855

11. 2'-Deoxyguanosine 5'-monophosphate phosphohydrolase, EC 3.1.3.2, 3.1.3.31, 3.1.3.5, 3.1.3.6, 3.6.1.11
   H2O + dGMP(2-) ⇌ 2'-deoxyguanosine + phosphate  (intracellular)
   Genes: surE
   KEGG R01968

12. ATP:deoxyguanosine 5'-phosphotransferase, EC 2.7.1.113, 2.7.1.74
   H(+) + dGMP(2-) + ADP ⇌ ATP + 2'-deoxyguanosine  (intracellular)
   Genes: surE
   KEGG R01967

13. 5-phosphoribosylamine:diphosphate phospho-alpha-D-ribosyltransferase (glutamate-amidating), EC 2.4.2.14
   H2O + L-glutamine zwitterion + 5-phosphoribosyl diphosphate ⇌ diphosphate(3-) + 5-phosphonato-D-ribosylaminium(1-) + L-glutamate  (intracellular)
   Genes: purF or MetaCyc_GHD5_1265_MONOMER
   KEGG R01072

14. Xanthosine-5'-phosphate:L-glutamine amido-ligase (AMP-forming), EC 6.3.4.1, 6.3.5.2
   H2O + 5'-xanthylate(2-) + ATP + L-glutamine zwitterion ⇌ 2 H(+) + diphosphate(3-) + GMP(3-) + AMP + L-glutamate  (intracellular)
   Genes: ARCVE_RS04735 or guaA or MetaCyc_GHD5_520_MONOMER or MetaCyc_GHD5_709_MONOMER or MetaCyc_GHD5_1329_MONOMER or MetaCyc_GHD5_977_MONOMER or MetaCyc_GHD5_2013_MONOMER
   KEGG R01231

15. 5'-Phosphoribosylformylglycinamide:L-glutamine amido-ligase (ADP-forming), EC 6.3.5.3
   H2O + ATP + L-glutamine zwitterion + N(2)-formyl-N(1)-(5-phospho-D-ribosyl)glycinamide(2-) ⇌ H(+) + 2-(Formamido)-N1-(5-prime-phosphoribosyl)acetamidine + ADP + L-glutamate + phosphate  (intracellular)
   Genes: purS or purL or purQ or MetaCyc_GHD5_1201_MONOMER or MetaCyc_GHD5_1202_MONOMER or MetaCyc_GHD5_1203_MONOMER
   KEGG R04463

16. 2-(Formamido)-N1-(5-phosphoribosyl)acetamidine cyclo-ligase (ADP-forming), EC 6.3.3.1
   H(+) + ATP + 2-(Formamido)-N1-(5-prime-phosphoribosyl)acetamidine ⇌ H(+) + 5-amino-1-(5-phosphonato-D-ribosyl)imidazol-3-ium + ADP + phosphate  (intracellular)
   Genes: purM or MetaCyc_GHD5_1021_MONOMER
   KEGG R04208

17. 1-(5-phospho-D-ribosyl)-5-amino-4-imidazolecarboxylate carboxy-lyase, EC 4.1.1.21
   2 H(+) + 5-amino-1-(5-phosphonato-D-ribosyl)imidazole-4-carboxylate ⇌ CO(2) + 5-amino-1-(5-phosphonato-D-ribosyl)imidazol-3-ium  (intracellular)
   Genes: MetaCyc_GHD5_1292_MONOMER
   KEGG R04209

18. ATP:carbamate phosphotransferase, EC 2.7.2.2
   2 H(+) + carbamoyl phosphate(2-) + ADP ⇌ CO(2) + NH4(+) + ATP  (intracellular)
   KEGG R00150

19. Adenine aminohydrolase, EC 3.5.4.2
   H(+) + adenine + H2O ⇌ NH4(+) + hypoxanthine  (intracellular)
   Genes: ade or MetaCyc_GHD5_1123_MONOMER
   KEGG R01244

20. IMP:diphosphate phospho-D-ribosyltransferase, EC 2.4.2.8
   hypoxanthine + 5-phosphoribosyl diphosphate ⇌ diphosphate(3-) + IMP(2-)  (intracellular)
   Genes: hpt or MetaCyc_GHD5_1124_MONOMER
   KEGG R01132

21. Inosine 5'-monophosphate phosphohydrolase, EC 3.1.3.1, 3.1.3.31, 3.1.3.5
   inosine + phosphate ⇌ IMP(2-) + H2O  (intracellular)
   Genes: surE
   KEGG R01126

22. IMP:NAD+ oxidoreductase, EC 1.1.1.205
   H(+) + NADH(2-) + 5'-xanthylate(2-) ⇌ IMP(2-) + H2O + NAD(+)  (intracellular)
   Genes: ARCVE_RS00450
   KEGG R01130

23. Inosine 5'-triphosphate pyrophosphohydrolase, EC 3.6.1.-, 3.6.1.19, 3.6.1.8
   H2O + ITP(3-) ⇌ H(+) + diphosphate(3-) + IMP(2-)  (intracellular)
   Genes: ARCVE_RS00805
   KEGG R00720

24. IMP 1,2-hydrolase (decyclizing), EC 2.1.2.3, 3.5.4.10
   IMP(2-) + H2O ⇌ 5-formamido-1-(5-phospho-D-ribosyl)imidazole-4-carboxamide(2-)  (intracellular)
   Genes: ARCVE_RS09860
   KEGG R01127

25. 10-Formyltetrahydrofolate:5'-phosphoribosyl-5-amino-4-imidazolecarboxamide formyltransferase, EC 2.1.2.3
   10-formyltetrahydrofolate(2-) + 5-amino-1-(5-phospho-D-ribosyl)imidazole-4-carboxamide(2-) ⇌ 5-formamido-1-(5-phospho-D-ribosyl)imidazole-4-carboxamide(2-) + (6S)-5,6,7,8-tetrahydrofolate  (intracellular)
   Genes: ARCVE_RS09860 or ARCVE_RS02910 or ARCVE_RS05500 or MetaCyc_GHD5_2026_MONOMER
   KEGG R04560

26. 5-formaminoimidazole-4-carboxamide-1-beta-D-ribofuranosyl 5'-monophosphate synthetase, EC 6.3.4.-
   ATP + 5-amino-1-(5-phospho-D-ribosyl)imidazole-4-carboxamide(2-) + formate ⇌ 5-formamido-1-(5-phospho-D-ribosyl)imidazole-4-carboxamide(2-) + ADP + phosphate  (intracellular)
   Genes: ARCVE_RS02910 or ARCVE_RS05500 or ARCVE_RS09860 or MetaCyc_GHD5_597_MONOMER
   KEGG R06975

27. 10-Formyltetrahydrofolate:5'-phosphoribosylglycinamide formyltransferase, EC 2.1.2.2
   H(+) + N(2)-formyl-N(1)-(5-phospho-D-ribosyl)glycinamide(2-) + (6S)-5,6,7,8-tetrahydrofolate ⇌ 10-formyltetrahydrofolate(2-) + N(1)-(5-phospho-D-ribosyl)glycinamide(1-)  (intracellular)
   Genes: ARCVE_RS09860
   KEGG R04325

28. 5-Phospho-D-ribosylamine:glycine ligase (ADP-forming), EC 6.3.4.13
   H(+) + N(1)-(5-phospho-D-ribosyl)glycinamide(1-) + ADP + phosphate ⇌ glycine + ATP + 5-phosphonato-D-ribosylaminium(1-)  (intracellular)
   Genes: purD or MetaCyc_GHD5_1368_MONOMER
   KEGG R04144

29. ATP diphosphate-lyase (cyclizing; 3',5'-cyclic-AMP-forming), EC 4.6.1.1
   ATP ⇌ diphosphate(3-) + 3',5'-cyclic AMP(1-)  (intracellular)
   Genes: cyaB or MetaCyc_GHD5_72_MONOMER
   KEGG R00089

30. ATP:polynucleotide adenylyltransferase, EC 2.7.7.19, 2.7.7.48, 2.7.7.6
   ATP + A 3'-phosphopolynucleotide ⇌ diphosphate(3-) + A 3'-phosphopolynucleotide  (intracellular)
   Genes: ARCVE_RS01800 or ARCVE_RS01900 or rpoE or spt4 or ARCVE_RS05240 or rpoA2 or ARCVE_RS06735 or rpoB or ARCVE_RS06745 or ARCVE_RS06750 or ARCVE_RS11125 or ARCVE_RS07915 or ARCVE_RS08475 or ARCVE_RS01955
   KEGG R00435

31. GTP:RNA guanylyltransferase (DNA-directed), EC 2.7.7.48, 2.7.7.6
   A 3'-phosphopolynucleotide + GTP ⇌ diphosphate(3-) + A 3'-phosphopolynucleotide  (intracellular)
   Genes: ARCVE_RS01800 or ARCVE_RS01900 or rpoE or spt4 or ARCVE_RS05240 or rpoA2 or ARCVE_RS06735 or rpoB or ARCVE_RS06745 or ARCVE_RS06750 or ARCVE_RS11125 or ARCVE_RS07915 or ARCVE_RS08475 or ARCVE_RS01955
   KEGG R00441

32. Deoxyadenosine 5'-triphosphate:DNA deoxynucleotidyltransferase (DNA-directed), EC 2.7.7.7
   diphosphate(3-) + DNA ⇌ dATP + DNA  (intracellular)
   Genes: ARCVE_RS01645 or polC or ARCVE_RS06925 or pol or ARCVE_RS08495
   KEGG R00375

33. 2'-Deoxyadenosine 5'-triphosphate:oxydized-thioredoxin 2'-oxidoreductase, EC 1.17.4.2
   thioredoxin + ATP ⇌ thioredoxin disulfide + H2O + dATP  (intracellular)
   Genes: nrdD
   KEGG R02014

34. ATP:dADP phosphotransferase, EC 2.7.4.6
   ATP + dADP ⇌ dATP + ADP  (intracellular)
   Genes: ndk or MetaCyc_GHD5_462_MONOMER
   KEGG R01137

35. dATP:pyruvate 2-O-phosphotransferase, EC 2.7.1.40
   pyruvate + dATP ⇌ H(+) + dADP + phosphoenolpyruvate  (intracellular)
   Genes: ndk
   KEGG R01138

36. 2'-Deoxyadenosine 5'-diphosphate:oxidized-thioredoxin 2'-oxidoreductase, EC 1.17.4.1
   thioredoxin + ADP ⇌ thioredoxin disulfide + H2O + dADP  (intracellular)
   Genes: ARCVE_RS06100 or MetaCyc_GHD5_1254_MONOMER
   KEGG R02017

37. ATP:dAMP phosphotransferase, EC 2.7.4.11, 2.7.4.3
   dADP + ADP ⇌ ATP + dAMP  (intracellular)
   Genes: ARCVE_RS05440
   KEGG R01547

38. 2'-Deoxyadenosine 5'-monophosphate phosphohydrolase, EC 3.1.3.5
   H2O + dAMP ⇌ 2'-deoxyadenosine + phosphate  (intracellular)
   Genes: surE
   KEGG R02088

39. ATP:deoxyadenosine 5'-phosphotransferase, EC 2.7.1.74, 2.7.1.76
   H(+) + dAMP + ADP ⇌ ATP + 2'-deoxyadenosine  (intracellular)
   Genes: surE
   KEGG R02089

40. ATP:pyruvate 2-O-phosphotransferase, EC 2.7.1.40
   pyruvate + ATP ⇌ H(+) + ADP + phosphoenolpyruvate  (intracellular)
   Genes: ndk or ppsA
   KEGG R00200

41. GTP:pyruvate 2-O-phosphotransferase, EC 2.7.1.40
   H(+) + pyruvate + GTP ⇌ H(+) + GDP(2-) + phosphoenolpyruvate  (intracellular)
   Genes: ndk
   KEGG R00430

42. ATP:GDP phosphotransferase, EC 2.7.4.6, 2.7.4.8
   H(+) + GTP + ADP ⇌ ATP + GDP(2-)  (intracellular)
   Genes: ndk
   KEGG R00330

43. GTP phosphohydrolase, EC 3.6.1.15, 3.6.1.3, 3.6.1.5, 3.6.5.-, 3.6.5.1, 3.6.5.2, 3.6.5.3, 3.6.5.4, 3.6.5.5, 3.6.5.6, 3.6.5.n1
   H(+) + H2O + GTP ⇌ H(+) + GDP(2-) + phosphate  (intracellular)
   Genes: MetaCyc_GHD5_421_MONOMER
   KEGG R00335

44. dGTP:pyruvate 2-O-phosphotransferase, EC 2.7.1.40
   pyruvate + dGTP(3-) ⇌ H(+) + dGDP + phosphoenolpyruvate  (intracellular)
   Genes: ndk
   KEGG R01858

45. Xanthosine-5'-phosphate:ammonia ligase (AMP-forming), EC 6.3.4.1, 6.3.5.2
   2 H(+) + diphosphate(3-) + GMP(3-) + AMP ⇌ NH4(+) + 5'-xanthylate(2-) + ATP  (intracellular)
   Genes: ARCVE_RS04735 or guaA
   KEGG R01230

46. XMP:pyrophosphate phosphoribosyltransferase, EC 2.4.2.22, 2.4.2.8
   9H-xanthine + 5-phosphoribosyl diphosphate ⇌ diphosphate(3-) + 5'-xanthylate(2-)  (intracellular)
   Genes: hpt
   KEGG R02142

47. GMP:diphosphate 5-phospho-alpha-D-ribosyltransferase, EC 2.4.2.22, 2.4.2.7, 2.4.2.8
   guanine + 5-phosphoribosyl diphosphate ⇌ diphosphate(3-) + GMP(3-)  (intracellular)
   Genes: hpt or MetaCyc_GHD5_1124_MONOMER
   KEGG R01229

48. Guanosine 5'-monophosphate phosphohydrolase, EC 3.1.3.1, 3.1.3.2, 3.1.3.25, 3.1.3.31, 3.1.3.5, 3.1.3.6, 3.6.1.11
   guanosine + phosphate ⇌ GMP(3-) + H2O  (intracellular)
   Genes: surE
   KEGG R01227

49. GTP diphosphohydrolase (diphosphate-forming), EC 3.5.4.25, 3.6.1.19, 3.6.1.55, 3.6.1.8, 3.6.1.9
   H2O + GTP ⇌ H(+) + diphosphate(3-) + GMP(3-)  (intracellular)
   Genes: ARCVE_RS00805
   KEGG R00426

50. ATP:sulfate adenylyltransferase, EC 2.7.7.4
   H(+) + ATP + sulfate ⇌ diphosphate(3-) + adenosine 5'-phosphosulfate  (intracellular)
   Genes: sat or MetaCyc_GHD5_426_MONOMER or MetaCyc_GHD5_1092_MONOMER
   KEGG R00529

51. ATP:adenylylsulfate 3'-phosphotransferase, EC 2.7.1.25
   H(+) + 3'-phosphoadenosine-5'-phosphosulfate + ADP ⇌ adenosine 5'-phosphosulfate + ATP  (intracellular)
   Genes: cysC or MetaCyc_GHD5_1039_MONOMER
   KEGG R00509

52. XTP pyrophosphohydrolase, EC 3.6.1.-, 3.6.1.19
   H(+) + diphosphate(3-) + 5'-xanthylate(2-) ⇌ XTP(3-) + H2O  (intracellular)
   Genes: ARCVE_RS00805
   KEGG R02720

53. 2'-Deoxyinosine-5'-triphosphate pyrophosphohydrolase, EC 3.6.1.-, 3.6.1.19
   dITP + H2O ⇌ H(+) + diphosphate(3-) + dIMP  (intracellular)
   Genes: ARCVE_RS00805
   KEGG R03531

54. GTP diphosphate-lyase (cyclizing; 3',5'-cyclic-GMP-forming), EC 4.6.1.1, 4.6.1.2
   diphosphate(3-) + 3',5'-cyclic GMP(1-) ⇌ GTP  (intracellular)
   Genes: cyaB
   KEGG R00434

55. AMP:diphosphate phospho-D-ribosyltransferase, EC 2.4.2.7, 2.4.2.8
   adenine + 5-phosphoribosyl diphosphate ⇌ diphosphate(3-) + AMP  (intracellular)
   KEGG R00190

56. Xanthosine 5'-phosphate phosphohydrolase, EC 3.1.3.5
   H2O + 5'-xanthylate(2-) ⇌ xanthosine + phosphate  (intracellular)
   Genes: surE
   KEGG R02719

57. 1-(5'-Phosphoribosyl)-5-amino-4-(N-succinocarboxamide)-imidazole AMP-lyase, EC 4.3.2.2
   (2S)-2-[5-amino-1-(5-O-phosphonato-beta-D-ribosyl)imidazole-4-carboxamido]succinate ⇌ 5-amino-1-(5-phospho-D-ribosyl)imidazole-4-carboxamide(2-) + fumarate(2-)  (intracellular)
   Genes: purB or MetaCyc_GHD5_1112_MONOMER
   KEGG R04559

58. 1-(5-Phosphoribosyl)-5-amino-4-carboxyimidazole:L-aspartate ligase (ADP-forming), EC 6.3.2.6
   H(+) + (2S)-2-[5-amino-1-(5-O-phosphonato-beta-D-ribosyl)imidazole-4-carboxamido]succinate + ADP + phosphate ⇌ ATP + L-aspartate(1-) + 5-amino-1-(5-phosphonato-D-ribosyl)imidazole-4-carboxylate  (intracellular)
   Genes: purC or MetaCyc_GHD5_1572_MONOMER
   KEGG R04591

59. 5-carboxyamino-1-(5-phospho-D-ribosyl)imidazole carboxymutase, EC 5.4.99.18
   5-amino-1-(5-phosphonato-D-ribosyl)imidazole-4-carboxylate ⇌ 5-carboxylatoamino-1-(5-O-phosphonato-D-ribosyl)imidazole(3-)  (intracellular)
   Genes: purE
   KEGG R07405

60. ATP:ADP phosphatransferase, EC 2.4.2.12, 2.7.4.6, 3.6.4.10
   ATP + ADP ⇌ ATP + ADP  (intracellular)
   Genes: ndk
   KEGG R00124

61. ATP:AMP phosphotransferase, EC 2.7.4.3
   AMP + ATP ⇌ 2 ADP  (intracellular)
   Genes: ARCVE_RS05440 or MetaCyc_GHD5_286_MONOMER or MetaCyc_GHD5_1119_MONOMER
   KEGG R00127

62. ATP:IDP phosphotransferase, EC 2.7.4.6
   H(+) + ATP + IDP ⇌ ITP(3-) + ADP  (intracellular)
   Genes: ndk
   KEGG R00722

63. ATP:dIDP phosphotransferase, EC 2.7.4.6
   dIDP + ATP ⇌ dITP + ADP  (intracellular)
   Genes: ndk
   KEGG R03530

64. ATP phosphohydrolase, EC 3.6.3.6
   H2O + ATP ⇌ H(+) + ADP + phosphate  (intracellular)
   Genes: ARCVE_RS02875 or ahaH or ARCVE_RS01470 or ARCVE_RS01475 or ARCVE_RS01485 or ARCVE_RS01490 or ARCVE_RS01495 or ARCVE_RS01500 or ARCVE_RS01505 or ARCVE_RS01510 or ARCVE_RS01515 or MetaCyc_GHD5_473_MONOMER or MetaCyc_GHD5_592_MONOMER or MetaCyc_GHD5_663_MONOMER or MetaCyc_GHD5_928_MONOMER or MetaCyc_GHD5_1176_MONOMER or MetaCyc_GHD5_1183_MONOMER or MetaCyc_GHD5_1282_MONOMER or MetaCyc_GHD5_1904_MONOMER or MetaCyc_GHD5_169_MONOMER or MetaCyc_GHD5_590_MONOMER or MetaCyc_GHD5_1019_MONOMER or MetaCyc_GHD5_2184_MONOMER or MetaCyc_GHD5_756_MONOMER or MetaCyc_GHD5_1873_MONOMER or MetaCyc_GHD5_2148_MONOMER
   KEGG R00086

65. ATP:adenosine 5'-phosphotransferase, EC 2.7.1.20, 2.7.1.74
   H(+) + AMP + ADP ⇌ adenosine + ATP  (intracellular)
   Genes: surE
   KEGG R00185

66. Adenosine 5'-monophosphate phosphohydrolase, EC 3.1.3.1, 3.1.3.2, 3.1.3.31, 3.1.3.5, 3.1.3.6, 3.6.1.11, 3.6.1.5, 3.6.1.9
   adenosine + phosphate ⇌ AMP + H2O  (intracellular)
   Genes: surE
   KEGG R00183

67. (S)-ureidoglycolate urea-lyase (glyoxylate-forming), EC 4.3.2.3
   urea + glyoxylate ⇌ (-)-ureidoglycolate  (intracellular)
   Genes: MetaCyc_GHD5_759_MONOMER
   KEGG R00776

Genes: prs, ARCVE_RS08025, MetaCyc_GHD5_1568_MONOMER, MetaCyc_GHD5_1653_MONOMER, glmM, ARCVE_RS06100, purF, MetaCyc_GHD5_1265_MONOMER, purD, MetaCyc_GHD5_1368_MONOMER, purM, MetaCyc_GHD5_1021_MONOMER, ARCVE_RS09860, ARCVE_RS02910, ARCVE_RS05500, MetaCyc_GHD5_2026_MONOMER, purB, MetaCyc_GHD5_1112_MONOMER, purC, MetaCyc_GHD5_1572_MONOMER, cyaB, MetaCyc_GHD5_72_MONOMER, ARCVE_RS01800, ARCVE_RS01900, rpoE, spt4, ARCVE_RS05240, rpoA2, ARCVE_RS06735, rpoB, ARCVE_RS06745, ARCVE_RS06750, ARCVE_RS11125, ARCVE_RS07915, ARCVE_RS08475, ARCVE_RS01955, nrdD, ARCVE_RS01645, polC, ARCVE_RS06925, pol, ARCVE_RS08495, ndk, MetaCyc_GHD5_462_MONOMER, MetaCyc_GHD5_1254_MONOMER, ARCVE_RS05440, MetaCyc_GHD5_286_MONOMER, MetaCyc_GHD5_1119_MONOMER, ARCVE_RS10655, MetaCyc_GHD5_2190_MONOMER, surE, ade, MetaCyc_GHD5_1123_MONOMER, ARCVE_RS00450, ARCVE_RS04735, guaA, MetaCyc_GHD5_520_MONOMER, MetaCyc_GHD5_709_MONOMER, MetaCyc_GHD5_1329_MONOMER, MetaCyc_GHD5_977_MONOMER, MetaCyc_GHD5_2013_MONOMER, hpt, MetaCyc_GHD5_1124_MONOMER, sat, MetaCyc_GHD5_426_MONOMER, MetaCyc_GHD5_1092_MONOMER, cysC, MetaCyc_GHD5_1039_MONOMER, purS, purL, purQ, MetaCyc_GHD5_1201_MONOMER, MetaCyc_GHD5_1202_MONOMER, MetaCyc_GHD5_1203_MONOMER, ARCVE_RS00805, ARCVE_RS02875, ahaH, ARCVE_RS01470, ARCVE_RS01475, ARCVE_RS01485, ARCVE_RS01490, ARCVE_RS01495, ARCVE_RS01500, ARCVE_RS01505, ARCVE_RS01510, ARCVE_RS01515, MetaCyc_GHD5_473_MONOMER, MetaCyc_GHD5_592_MONOMER, MetaCyc_GHD5_663_MONOMER, MetaCyc_GHD5_928_MONOMER, MetaCyc_GHD5_1176_MONOMER, MetaCyc_GHD5_1183_MONOMER, MetaCyc_GHD5_1282_MONOMER, MetaCyc_GHD5_1904_MONOMER, MetaCyc_GHD5_169_MONOMER, MetaCyc_GHD5_590_MONOMER, MetaCyc_GHD5_1019_MONOMER, MetaCyc_GHD5_2184_MONOMER, MetaCyc_GHD5_756_MONOMER, MetaCyc_GHD5_1873_MONOMER, MetaCyc_GHD5_2148_MONOMER, MetaCyc_GHD5_597_MONOMER, purE, ppsA, MetaCyc_GHD5_759_MONOMER, MetaCyc_GHD5_1292_MONOMER, MetaCyc_GHD5_421_MONOMER